AGORA2 Enterococcus faecium UAA951: Purine catabolism
Organism: Enterococcus faecium UAA951
7 reactions and 6 genes.

1. 5aizc decarboxylase (5AIZCDC), EC 4.1.1.21
   5-amino-1-(5-phospho-D-ribosyl)imidazole-4-carboxylate + H+ -> 5-amino-1-(5-phospho-D-ribosyl)imidazole + CO2  (cytosol)
   Genes: (U9I_RS07165 and U9I_RS07160) or U9I_RS07165 or U9I_RS07160
   MetaNetX MNXR81638

2. Purine-Nucleoside Phosphorylase (Deoxyadenosine) (PUNP2), EC 2.4.2.1
   2-deoxyadenosine + phosphate <-> 2-Deoxy-D-ribose 1-phosphate + Adenine  (cytosol)
   Genes: U9I_RS04850 or U9I_RS04855
   Rhea 27745; KEGG R02557; MetaNetX MNXR103344

3. Purine-Nucleoside Phosphorylase (Deoxyguanosine) (PUNP4), EC 2.4.2.1, 2.4.2.4
   Deoxyguanosine + phosphate <-> 2-Deoxy-D-ribose 1-phosphate + Guanine  (cytosol)
   Genes: U9I_RS04855 or U9I_RS04850
   Rhea 27741; KEGG R01969; MetaNetX MNXR103346

4. Purine-Nucleoside Phosphorylase (Deoxyinosine) (PUNP6), EC 2.4.2.1, 2.4.2.4
   Deoxyinosine + phosphate <-> 2-Deoxy-D-ribose 1-phosphate + Hypoxanthine  (cytosol)
   Genes: U9I_RS04855 or U9I_RS04850
   Rhea 27753; KEGG R02748; MetaNetX MNXR103348

5. Purine-Nucleoside Phosphorylase (Inosine) (PUNP5), EC 2.4.2.1, 2.4.2.15
   Inosine + phosphate <-> Hypoxanthine + alpha-D-Ribose 1-phosphate  (cytosol)
   Genes: U9I_RS04850 or U9I_RS04855
   Rhea 27649; KEGG R01863; MetaNetX MNXR103347

6. Purine-Nucleoside Phosphorylase (Guanosine) (PUNP3), EC 2.4.2.1, 2.4.2.15
   Guanosine + phosphate <-> Guanine + alpha-D-Ribose 1-phosphate  (cytosol)
   Genes: U9I_RS04850 or U9I_RS04855
   Rhea 13236; KEGG R02147; MetaNetX MNXR103345

7. xanthine phosphoribosyltransferase (XPPT), EC 2.4.2.22, 2.4.2.8
   5-Phospho-alpha-D-ribose 1-diphosphate + Xanthine -> Diphosphate + Xanthosine 5-phosphate  (cytosol)
   Genes: U9I_RS06120 or U9I_RS07150
   KEGG R02142; MetaNetX MNXR105243

Genes: U9I_RS07165, U9I_RS07160, U9I_RS04850, U9I_RS04855, U9I_RS06120, U9I_RS07150